Homologous recombination - Wolbachia endosymbiont of Aedes aegypti
KEGG pathway weg03440
Organism: Wolbachia endosymbiont of Aedes aegypti (Prokaryotes > Bacteria > Alphaproteobacteria > Wolbachia)
Genes are placed on KEGG's reference pathway by orthology. The organism may not use every step.
Class: Genetic Information Processing > Replication and repair

Homologous recombination (HR) is essential for the accurate repair of DNA double-strand breaks (DSBs), potentially lethal lesions. HR takes place in the late S-G2 phase of the cell cycle and involves the generation of a single-stranded region of DNA, followed by strand invasion, formation of a Holliday junction, DNA synthesis using the intact strand as a template, branch migration and resolution. It is investigated that RecA/Rad51 family proteins play a central role. The breast cancer susceptibility protein Brca2 and the RecQ helicase BLM (Bloom syndrome mutated) are tumor suppressors that maintain genome integrity, at least in part, through HR.

Genes:
- recJ (L0Z57_01535): single-stranded-DNA-specific exonuclease RecJ [K07462; EC 3.1.-.-]
- ssb (L0Z57_03850): single-stranded DNA-binding protein [K03111]
- recF (L0Z57_06385): DNA replication/repair protein RecF [K03629]
- recO (L0Z57_01075): DNA repair protein RecO [K03584]
- recR (L0Z57_05850): recombination mediator RecR [K06187]
- recA (L0Z57_05225): recombinase RecA [K03553]
- ruvA (L0Z57_05520): Holliday junction branch migration protein RuvA [K03550]
- ruvB (L0Z57_05515): Holliday junction branch migration DNA helicase RuvB [K03551; EC 5.6.2.4]
- ruvC (L0Z57_00695): crossover junction endodeoxyribonuclease RuvC [K01159; EC 3.1.21.10]
- recG (L0Z57_04070): ATP-dependent DNA helicase RecG [K03655; EC 5.6.2.4]
- dnaE (L0Z57_03870): DNA polymerase III subunit alpha [K02337; EC 2.7.7.7]
- dnaN (L0Z57_05310): DNA polymerase III subunit beta [K02338; EC 2.7.7.7]
- dnaX (L0Z57_05285): DNA polymerase III subunit gamma/tau [K02343; EC 2.7.7.7]
- holA (L0Z57_01825): DNA polymerase III subunit delta [K02340; EC 2.7.7.7]
- L0Z57_04045: DNA polymerase III subunit delta' [K02341; EC 2.7.7.7]
- dnaQ (L0Z57_00520): DNA polymerase III subunit epsilon [K02342; EC 2.7.7.7]
- priA (L0Z57_05945): primosomal protein N' [K04066; EC 5.6.2.4]
